Valine, leucine and isoleucine biosynthesis in Lentilactobacillus parabuchneri
Subsystem of Lactobacillus parabuchneri strain FAM23168 (Tjmoutinho/Lactobacillus), a genome-scale metabolic model of Lentilactobacillus parabuchneri. It holds 6 reactions and 4 genes.
The model file names no subsystems; reactions are grouped by the subsystem or pathway that their identifiers have in BiGG, VMH, KEGG or MetaCyc, so a group may be only a fragment of its pathway.

- H2O + Acetyl-CoA + 3-Methyl-2-oxobutanoate => CoA + H+ + 2-Isopropylmalate in the cytosol. acetyl-CoA:3-methyl-2-oxobutanoate C-acetyltransferase (thioester-hydrolysing, carboxymethyl-forming) (EC 2.3.3.13, 4.1.3.12), encoded by 152331_._22_._peg_._1001.
- 2-Isopropylmalate <=> H2O + 2-Isopropylmaleate in the cytosol. 2-Isopropylmalate hydro-lyase (EC 4.2.1.33), encoded by 152331_._22_._peg_._1004 or 152331_._22_._peg_._1003 or (152331_._22_._peg_._1003 and 152331_._22_._peg_._1004).
- 3-Isopropylmalate <=> H2O + 2-Isopropylmaleate in the cytosol. 3-Isopropylmalate hydro-lyase (EC 4.2.1.33), encoded by 152331_._22_._peg_._1004 or 152331_._22_._peg_._1003 or (152331_._22_._peg_._1003 and 152331_._22_._peg_._1004).
- NAD + 3-Isopropylmalate <=> NADH + H+ + 2-isopropyl-3-oxosuccinate in the cytosol. 3-Isopropylmalate:NAD+ oxidoreductase (EC 1.1.1.85), encoded by 152331_._22_._peg_._1002 or 152331_._22_._peg_._1002.
- H+ + 2-isopropyl-3-oxosuccinate => CO2 + 4MOP in the cytosol. 2-Oxo-4-methyl-3-carboxypentanoate decarboxylation, encoded by 152331_._22_._peg_._1002.
- NADH + CO2 + 2-Oxobutyrate <=> NAD + D-erythro-3-Methylmalate in the cytosol. (2R,3S)-3-methylmalate:NAD+ oxidoreductase (EC 1.1.1.85), encoded by 152331_._22_._peg_._1002.

Genes: 152331_._22_._peg_._1001, 152331_._22_._peg_._1004, 152331_._22_._peg_._1003, 152331_._22_._peg_._1002